Pathway: Carbapenem biosynthesis - Escherichia coli ATCC 8739
KEGG pathway ecl00332
Organism: Escherichia coli ATCC 8739 (Prokaryotes > Bacteria > Enterobacteria > Escherichia)
Derived from the reference map by orthology, which does not show that the pathway is active here.
Class: Metabolism > Biosynthesis of other secondary metabolites

[Reactions]
  L-Glutamate => L-Glutamyl 5-phosphate. ATP + L-Glutamate <=> ADP + L-Glutamyl 5-phosphate (R00239, EC 2.7.2.11). Catalysed by glutamate 5-kinase: EcolC_3339.
  L-Glutamyl 5-phosphate => L-Glutamate 5-semialdehyde. L-Glutamate 5-semialdehyde + Orthophosphate + NADP+ <=> L-Glutamyl 5-phosphate + NADPH + H+ (R03313, EC 1.2.1.41). Catalysed by glutamate-5-semialdehyde dehydrogenase: EcolC_3338.
